Genome-scale metabolic model for hepatocytes, iHepatocytes2322 (RyanYip-Kat/scCompass): Transport, lysosomal
Organism: an organism or community that the file does not name
127 reactions.

reaction | equation | compartment | EC | gene rule | PMID
HMR 0769 | glucosylceramide pool [cytosol] <-> glucosylceramide pool [compartment l] | several | - | - | -
HMR_0791 | D-galactosyl-N-acylsphingosine [cytosol] <-> D-galactosyl-N-acylsphingosine [compartment l] | several | - | - | -
HMR_0796 | SM pool [cytosol] <-> SM pool [compartment l] | several | - | - | -
HMR_0798 | sphingosine [cytosol] <-> sphingosine [compartment l] | several | - | - | -
HMR_0802 | globotriaosylceramide [cytosol] <-> globotriaosylceramide [compartment l] | several | - | - | -
HMR 0831 | GM1 [cytosol] <-> GM1 [compartment l] | several | - | - | -
HMR 0913 | psychosine [cytosol] <-> psychosine [compartment l] | several | - | - | -
HMR_0929 | PAPS [cytosol] <-> PAPS [compartment l] | several | - | - | -
HMR_1917 | cholesterol [cytosol] <-> cholesterol [compartment l] | several | - | - | -
HMR_2040 | estrone [cytosol] <-> estrone [compartment l] | several | - | - | -
HMR 2087 | 4-hydroxy-17beta-estradiol [cytosol] <-> 4-hydroxy-17beta-estradiol [compartment l] | several | - | - | -
HMR 2090 | 17beta-estradiol-3,4-semiquinone [cytosol] <-> 17beta-estradiol-3,4-semiquinone [compartment l] | several | - | - | -
HMR_2101 | 17beta-estradiol-2,3-semiquinone [cytosol] <-> 17beta-estradiol-2,3-semiquinone [compartment l] | several | - | - | -
HMR_3987 | chitobiose [compartment s] -> chitobiose [compartment l] | several | - | - | -
HMR_4887 | H2O [cytosol] -> H2O [compartment l] | several | - | - | -
HMR_4903 | O2 [cytosol] <-> O2 [compartment l] | several | - | - | -
HMR_4907 | ADP [compartment l] + ATP [cytosol] -> ADP [cytosol] + ATP [compartment l] | several | - | - | -
HMR_4962 | N-acetylglucosamine [compartment l] -> N-acetylglucosamine [cytosol] | several | - | - | -
HMR_5047 | Pi [compartment l] -> Pi [cytosol] | several | - | - | -
HMR_5048 | arginine [compartment l] -> arginine [cytosol] | several | - | - | -
HMR_5049 | asparagine [compartment l] -> asparagine [cytosol] | several | - | - | -
HMR_5050 | aspartate [compartment l] -> aspartate [cytosol] | several | - | - | -
HMR_5051 | cysteine [compartment l] -> cysteine [cytosol] | several | - | - | -
HMR_5052 | glutamine [compartment l] -> glutamine [cytosol] | several | - | - | -
HMR_5053 | glycine [compartment l] -> glycine [cytosol] | several | - | - | -
HMR_5054 | histidine [compartment l] -> histidine [cytosol] | several | - | - | -
HMR_5055 | leucine [compartment l] -> leucine [cytosol] | several | - | - | -
HMR_5056 | lysine [compartment l] -> lysine [cytosol] | several | - | - | -
HMR_5057 | methionine [compartment l] -> methionine [cytosol] | several | - | - | -
HMR_5058 | phenylalanine [compartment l] -> phenylalanine [cytosol] | several | - | - | -
HMR_5059 | proline [compartment l] -> proline [cytosol] | several | - | - | -
HMR_5060 | serine [compartment l] -> serine [cytosol] | several | - | - | -
HMR_5061 | tryptophan [compartment l] -> tryptophan [cytosol] | several | - | - | -
HMR_5062 | tyrosine [compartment l] -> tyrosine [cytosol] | several | - | - | -
HMR_5063 | valine [compartment l] -> valine [cytosol] | several | - | - | -
HMR_5064 | alanine [compartment l] -> alanine [cytosol] | several | - | - | -
HMR_5065 | isoleucine [compartment l] -> isoleucine [cytosol] | several | - | - | -
HMR_5066 | threonine [compartment l] -> threonine [cytosol] | several | - | - | -
HMR_5067 | glutamate [compartment l] -> glutamate [cytosol] | several | - | - | -
HMR_5197 | albumin [compartment s] -> albumin [compartment l] | several | - | - | -
HMR_5199 | antichymotrypsin [compartment s] -> antichymotrypsin [compartment l] | several | - | - | -
HMR_5201 | antitrypsin [compartment s] -> antitrypsin [compartment l] | several | - | - | -
HMR_5204 | apoA1 [compartment s] -> apoA1 [compartment l] | several | - | - | -
HMR_5212 | fibrinogen [compartment s] -> fibrinogen [compartment l] | several | - | - | -
HMR_5214 | haptoglobin [compartment s] -> haptoglobin [compartment l] | several | - | - | -
HMR_5217 | plasminogen [compartment s] -> plasminogen [compartment l] | several | - | - | -
HMR_5218 | prothrombin [compartment s] -> prothrombin [compartment l] | several | - | - | -
HMR_5220 | m00186s [compartment s] -> m00186l [compartment l] | several | - | - | -
HMR_5224 | STAR [cytosol] -> STAR [compartment l] | several | - | - | -
HMR_5226 | GM2A [cytosol] -> GM2A [compartment l] | several | - | - | -
HMR_5228 | apocytochrome-C [cytosol] -> apocytochrome-C [compartment l] | several | - | - | -
HMR_7196 | H+ [cytosol] + N-acetylneuraminate [cytosol] <-> H+ [compartment l] + N-acetylneuraminate [compartment l] | several | - | - | -
HMR 7199 | [protein]-L-serine [cytosol] <-> [protein]-L-serine [compartment l] | several | - | - | -
HMR_7224 | heparan sulfate proteoglycan [compartment s] -> heparan sulfate proteoglycan [compartment l] | several | - | - | -
HMR_7252 | D-xylose [compartment l] -> D-xylose [cytosol] | several | - | - | -
HMR_7283 | [protein]-L-asparagine [cytosol] <-> [protein]-L-asparagine [compartment l] | several | - | - | -
HMR_7374 | keratan sulfate I [compartment s] -> keratan sulfate I [compartment l] | several | - | - | -
HMR_7430 | mannose [compartment l] -> mannose [cytosol] | several | - | - | -
HMR_7454 | keratan sulfate II (core 2-linked) [compartment s] -> keratan sulfate II (core 2-linked) [compartment l] | several | - | - | -
HMR_7470 | UDP-N-acetyl-D-galactosamine [cytosol] <-> UDP-N-acetyl-D-galactosamine [compartment l] | several | - | - | -
HMR_7483 | keratan sulfate II (core 4-linked) [compartment s] -> keratan sulfate II (core 4-linked) [compartment l] | several | - | - | -
HMR_7500 | chondroitin sulfate A (GalNAc4S-GlcA) proteoglycan [compartment s] -> chondroitin sulfate A (GalNAc4S-GlcA) proteoglycan [compartment l] | several | - | - | -
HMR_7512 | chondroitin sulfate B - dermatan sulfate (IdoA2S-GalNAc4S) proteoglycan [compartment s] -> chondroitin sulfate B - dermatan sulfate (IdoA2S-GalNAc4S) proteoglycan [compartment l] | several | - | - | -
HMR_7524 | chondroitin sulfate C (GalNAc6S-GlcA) proteoglycan [compartment s] -> chondroitin sulfate C (GalNAc6S-GlcA) proteoglycan [compartment l] | several | - | - | -
HMR_7540 | chondroitin sulfate D (GlcNAc6S-GlcA2S) proteoglycan [compartment s] -> chondroitin sulfate D (GlcNAc6S-GlcA2S) proteoglycan [compartment l] | several | - | - | -
HMR_7556 | chondroitin sulfate E (GalNAc4,6diS-GlcA) proteoglycan [compartment s] -> chondroitin sulfate E (GalNAc4,6diS-GlcA) proteoglycan [compartment l] | several | - | - | -
HMR_7570 | hyaluronate [compartment s] -> hyaluronate [compartment l] | several | - | - | -
HMR_7581 | PA6 [compartment s] -> PA6 [compartment l] | several | - | - | -
HMR_7584 | n2m2nmasn [compartment s] -> n2m2nmasn [compartment l] | several | - | - | -
HMR_7710 | adenine [cytosol] <-> adenine [compartment l] | several | - | - | -
HMR 7711 | AMP [cytosol] <-> AMP [compartment l] | several | - | - | -
HMR_7714 | adenosine [cytosol] <-> adenosine [compartment l] | several | - | - | -
HMR 7715 | UMP [cytosol] <-> UMP [compartment l] | several | - | - | -
HMR_7718 | uridine [cytosol] <-> uridine [compartment l] | several | - | - | -
HMR 7720 | CMP [cytosol] <-> CMP [compartment l] | several | - | - | -
HMR_7722 | cytidine [cytosol] <-> cytidine [compartment l] | several | - | - | -
HMR 7724 | dTMP [cytosol] <-> dTMP [compartment l] | several | - | - | -
HMR_7726 | thymidine [cytosol] <-> thymidine [compartment l] | several | - | - | -
HMR 7727 | GMP [cytosol] <-> GMP [compartment l] | several | - | - | -
HMR_7729 | guanosine [cytosol] <-> guanosine [compartment l] | several | - | - | -
HMR_7730 | CoA [cytosol] <-> CoA [compartment l] | several | - | - | -
HMR_7732 | dephospho-CoA [cytosol] <-> dephospho-CoA [compartment l] | several | - | - | -
HMR_7762 | H2O2 [cytosol] <-> H2O2 [compartment l] | several | - | - | -
HMR_7770 | sulfate [cytosol] <-> sulfate [compartment l] | several | - | - | -
HMR_7799 | ATP [cytosol] + 4 H+ [cytosol] + H2O [cytosol] -> ADP [cytosol] + 4 H+ [compartment l] + Pi [cytosol] | several | - | - | -
HMR_7907 | de-Fuc form of PA6 [compartment s] -> de-Fuc form of PA6 [compartment l] | several | - | - | -
HMR_7915 | 10-formyl-THF-glu(5) [cytosol] -> 10-formyl-THF-glu(5) [compartment l] | several | - | - | -
HMR_7918 | 10-formyl-THF-glu(6) [cytosol] -> 10-formyl-THF-glu(6) [compartment l] | several | - | - | -
HMR_7924 | 10-formyl-THF-glu(7) [cytosol] -> 10-formyl-THF-glu(7) [compartment l] | several | - | - | -
HMR_7927 | 10-formyl-THF [cytosol] <-> 10-formyl-THF [compartment l] | several | - | - | -
HMR_8118 | pentaglutamyl-folate(DHF) [cytosol] -> pentaglutamyl-folate(DHF) [compartment l] | several | - | - | -
HMR_8119 | pentaglutamyl-folate(THF) [cytosol] -> pentaglutamyl-folate(THF) [compartment l] | several | - | - | -
HMR_8121 | hexaglutamyl-folate(DHF) [cytosol] -> hexaglutamyl-folate(DHF) [compartment l] | several | - | - | -
HMR_8123 | hexaglutamyl-folate(THF) [cytosol] -> hexaglutamyl-folate(THF) [compartment l] | several | - | - | -
HMR_8125 | heptaglutamyl-folate(DHF) [cytosol] -> heptaglutamyl-folate(DHF) [compartment l] | several | - | - | -
HMR_8127 | heptaglutamyl-folate(THF) [cytosol] -> heptaglutamyl-folate(THF) [compartment l] | several | - | - | -
HMR_8131 | dihydrofolate [cytosol] <-> dihydrofolate [compartment l] | several | - | - | -
HMR_8134 | THF [cytosol] <-> THF [compartment l] | several | - | - | -
HMR_8196 | beta-GalNAc-globoside [cytosol] <-> beta-GalNAc-globoside [compartment l] | several | - | - | -
HMR_8200 | alpha-GalNAc-globoside [cytosol] <-> alpha-GalNAc-globoside [compartment l] | several | - | - | -
HMR_8202 | LacCer pool [cytosol] <-> LacCer pool [compartment l] | several | - | - | -
HMR_8203 | globoside [cytosol] <-> globoside [compartment l] | several | - | - | -
HMR_8208 | sulfatide galactocerebroside [cytosol] <-> sulfatide galactocerebroside [compartment l] | several | - | - | -
HMR_8216 | digalactosylceramide [cytosol] <-> digalactosylceramide [compartment l] | several | - | - | -
HMR_8244 | phosphocholine [cytosol] <-> phosphocholine [compartment l] | several | - | - | -
HMR_8355 | 4-aminobutyrate [cytosol] + H+ [cytosol] <-> 4-aminobutyrate [compartment l] + H+ [compartment l] | several | - | - | -
HMR_8370 | N-acetylgalactosamine [compartment l] -> N-acetylgalactosamine [cytosol] | several | - | - | -
HMR_8490 | dCMP [cytosol] <-> dCMP [compartment l] | several | - | - | -
HMR_8491 | dAMP [cytosol] <-> dAMP [compartment l] | several | - | - | -
HMR_8492 | dGMP [cytosol] <-> dGMP [compartment l] | several | - | - | -
HMR_8531 | formaldehyde [cytosol] <-> formaldehyde [compartment l] | several | - | - | -
HMR 8588 | maltose [cytosol] <-> maltose [compartment l] | several | - | - | -
HMR 8590 | maltotriose [cytosol] <-> maltotriose [compartment l] | several | - | - | -
HMR_8688 | D-alanine [cytosol] + H+ [cytosol] <-> D-alanine [compartment l] + H+ [compartment l] | several | - | - | -
HMR_8753 | methanol [cytosol] <-> methanol [compartment l] | several | - | - | -
HMR_8763 | lactose [cytosol] <-> lactose [compartment l] | several | - | - | -
HMR_8765 | galactose [compartment l] -> galactose [cytosol] | several | - | - | -
HMR_8858 | UDP [cytosol] <-> UDP [compartment l] | several | - | - | -
HMR_8875 | 6-deoxy-L-galactose [compartment l] -> 6-deoxy-L-galactose [cytosol] | several | - | - | -
HMR_8885 | glucose [compartment l] -> glucose [cytosol] | several | - | - | -
HMR_8887 | glucuronate [cytosol] + H+ [cytosol] <-> glucuronate [compartment l] + H+ [compartment l] | several | - | - | -
HMR_8908 | H+ [cytosol] + L-iduronic acid [cytosol] <-> H+ [compartment l] + L-iduronic acid [compartment l] | several | - | - | -
HMR_8928 | D-proline [cytosol] + H+ [cytosol] <-> D-proline [compartment l] + H+ [compartment l] | several | - | - | -
HMR_9672 | fatty acid-LD-TG1 pool [compartment l] -> fatty acid-LD-TG1 pool [cytosol] | several | - | - | -
HMR_9016 | NADPH [cytosol] -> NADPH [compartment l] | several | - | - | -
HMR_9018 | ADP [cytosol] -> ADP [compartment l] | several | - | - | -
HMR_9723 | fatty acid-LD-PC pool [compartment l] -> fatty acid-LD-PC pool [cytosol] | several | - | - | -